Biotin metabolism in Desulfurella acetivorans A63
Subsystem of KBase model GCF_000517565.1, a genome-scale metabolic model of Desulfurella acetivorans A63. It holds 3 reactions and 4 genes.
The model file names no subsystems; reactions are grouped by the subsystem or pathway that their identifiers have in BiGG, VMH, KEGG or MetaCyc, so a group may be only a fragment of its pathway.

- L-Alanine + H+ + Pimeloyl-CoA => CoA + CO2 + 8-Amino-7-oxononanoate in the cytosol. 6-Carboxyhexanoyl-CoA:L-alanine C-carboxyhexanoyltransferase (decarboxylating) (EC 2.3.1.47), encoded by DESACE_RS01010 and DESACE_RS03450.
- S-Adenosyl-L-methionine + 8-Amino-7-oxononanoate <=> 7-8-Diaminononanoate + S-Adenosyl-4-methylthio-2-oxobutanoate in the cytosol. S-Adenosyl-L-methionine:8-amino-7-oxononanoate aminotransferase (EC 2.6.1.62), encoded by DESACE_RS03455.
- ATP + CO2 + 7-8-Diaminononanoate => ADP + Phosphate + 3 H+ + Dethiobiotin in the cytosol. 7,8-Diaminononanoate:carbon-dioxide cyclo-ligase (EC 6.3.3.3), encoded by DESACE_RS03460.